One subsystem of iEcan (maureencarey/paradigm), a genome-scale metabolic model of an organism or community that the file does not name: 3 reactions and 1 gene.
The model file names no subsystems; reactions are grouped by the subsystem or pathway that their identifiers have in BiGG, VMH, KEGG or MetaCyc, so a group may be only a fragment of its pathway.

reaction | equation | compartment | EC | gene rule | PMID
Saccharopine dehydrogenase  NADP  L glutamate forming | L 2 Aminoadipate 6 semialdehyde + L-Glutamate + H+ + NADPH → H2O + NADP+ + L Saccharopine | cytoplasm | 1.5.1.10, 1.5.1.9 | ECANGB1_1140 | -
Threonine synthase | H2O + O-Phospho-L-homoserine → Phosphate + L-Threonine | cytoplasm | 4.2.3.1 | - | -
Aspartate kinase | L-Aspartate + ATP → 4-Phospho-L-aspartate + ADP | cytoplasm | 2.7.2.4 | - | -

Subsystem: Threonine and Lysine Metabolism